469618.10 (emmamglass/ProbioticsAndWomensHealth): Glycerophospholipid metabolism
Organism: Fusobacterium varium ATCC 27725
18 reactions and 21 genes.
The model file names no subsystems; reactions are grouped by the subsystem or pathway that their identifiers have in BiGG, VMH, KEGG or MetaCyc, so a group may be only a fragment of its pathway.
The model names genes by KEGG entries, such as aym:YM304_37040. These are probably homologs, not this organism's own genes.

- L-1-Lysophosphatidylethanolamine + H2O <=> Carboxylic acid + Glycerophosphoethanolamine + H+ in the cytosol. L-2-Lysophosphatidylethanolamine aldehydohydrolase (EC 3.1.1.5), encoded by aym:YM304_37040 or dal:Dalk_2094.
- L-2-Lysophosphatidylethanolamine + H2O <=> Carboxylic acid + H+ + Glycerophosphoethanolamine in the cytosol. 1-Acyl-sn-glycero-3-phosphoethanolamine aldehydohydrolase (EC 3.1.1.5), encoded by aym:YM304_37040 or dal:Dalk_2094.
- 2-Lysolecithin + H2O <=> Carboxylic acid + H+ + Glycerophosphocholine in the cytosol. 2-Lysophosphatidylcholine Acylhydrolase (EC 3.1.1.5), encoded by aym:YM304_37040 or dal:Dalk_2094.
- 3-Lysolecithin + H2O <=> Glycerophosphocholine + Fatty acid + H+ in the cytosol. 2-Acyl-sn-glycero-3-phosphocholine acylhydrolase (EC 3.1.1.5), encoded by aym:YM304_37040 or dal:Dalk_2094.
- H2O + Glycerophosphocholine => H+ + Glycerol-3-phosphate + Choline in the cytosol. Sn-Glycero-3-Phosphocholine Glycerophosphohydrolase (EC 3.1.4.2, 3.1.4.46), encoded by ful:C4N20_03685.
- Glycerol-3-phosphate + NAD <=> NADH + H+ + Glycerone-phosphate in the cytosol. 1.1.1.8-RXN (EC 1.1.1.94), encoded by fva:FV113G1_27200.
- NADP + Glycerol-3-phosphate <=> NADPH + H+ + Glycerone-phosphate in the cytosol. Glycerol-3-Phosphate Dehydrogenase (Nad(P)+)-(Nadp) (EC 1.1.1.94), encoded by fva:FV113G1_27200.
- FAD + Glycerol-3-phosphate <=> Glycerone-phosphate + FADH2 in the cytosol. RXN-6841 (EC 1.1.5.3, 1.1.99.5), encoded by fva:FV113G1_13950.
- Glycerol-3-phosphate + CDP-diacylglycerol <=> CMP + H+ + Phosphatidylglycerophosphate in the cytosol. CDPdiacylglycerol:sn-glycerol-3-phosphate 3-phosphatidyltransferase (EC 2.7.8.5), encoded by ful:C4N20_01695.
- Phosphatidylglycerophosphate + H2O <=> Phosphate + Phosphatidylglycerol in the cytosol. Phosphatidylglycerophosphate phosphohydrolase (EC 3.1.3.27), encoded by ful:C4N20_03810.
- 2 Phosphatidylglycerol <=> Glycerol + Cardiolipin in the cytosol. cardiolipin synthase (EC 2.7.8.-), encoded by fva:FV113G1_17520 or anr:Ana3638_18280.
- CTP + Glycerol-3-phosphate <=> CDPglycerol + PPi in the cytosol. CTP:sn-glycerol-3-phosphate cytidylyltransferase (EC 2.7.7.39), encoded by pro:HMPREF0669_00257.
- Lecithin + H2O <=> Choline + H+ + 1,2-diacyl-sn-glycerol 3-phosphate in the cytosol. Phosphatidylcholine phosphatidohydrolase (EC 3.1.4.4), encoded by hte:Hydth_1805.
- CTP + 1,2-diacyl-sn-glycerol 3-phosphate <=> CDP-diacylglycerol + PPi in the cytosol. CTP:phosphatidate cytidyltransferase (EC 2.7.7.41), encoded by fva:FV113G1_34230.
- H2O + Phosphatidylethanolamine <=> H+ + Aminoethanol + 1,2-diacyl-sn-glycerol 3-phosphate in the cytosol. Phosphatidylethanolamine phosphatidohydrolase (EC 3.1.4.4), encoded by hte:Hydth_1805.
- Aminoethanol => NH3 + Acetaldehyde in the cytosol. Ethanolamine Ammonia-Lyase (Acetaldehyde-Forming) (EC 4.3.1.7), encoded by fva:FV113G1_32270 or fva:FV113G1_32280 or fva:FV113G1_32260.
- H2O + Glycerophosphoethanolamine => H+ + Glycerol-3-phosphate + Aminoethanol in the cytosol. Glycerophosphodiester phosphodiesterase (Glycerophosphoethanolamine) (EC 3.1.4.2, 3.1.4.46), encoded by ful:C4N20_03685.
- ps_BS + H+ <=> Phosphatidylethanolamine + CO2 in the cytosol. Phsophatidyl-L-serine carboxy-lyase (EC 4.1.1.65), encoded by lbj:LBJ_1632 or lbl:LBL_1850 or fva:FV113G1_26420 or laj:A0128_11655 or lst:LSS_02669 or lmay:DPV73_12325.